# Cardiolipin Biosynthesis CL(18:2(9Z,12Z)/16:1(9Z)/20:5(5Z,8Z,11Z,14Z,17Z)/18:4(6Z,9Z,12Z,15Z)) (SMP0217162)

Organism: Homo sapiens
Category: Metabolic

## Summary
Cardiolipin (CL) is an important component of the inner mitochondrial membrane where it constitutes about 20% of the total lipid composition. It is essential for the optimal function of numerous enzymes that are involved in mitochondrial energy metabolism (Wikipedia). Cardiolipin biosynthesis occurs mainly in the mitochondria, but there also exists an alternative synthesis route for CDP-diacylglycerol that takes place in the endoplasmic reticulum. This second route may supplement this pathway. All membrane-localized enzymes are coloured dark green in the image. First, dihydroxyacetone phosphate (or glycerone phosphate) from glycolysis is used by the cytosolic enzyme glycerol-3-phosphate dehydrogenase [NAD(+)] to synthesize sn-glycerol 3-phosphate. Second, the mitochondrial outer membrane enzyme glycerol-3-phosphate acyltransferase esterifies an acyl-group to the sn-1 position of sn-glycerol 3-phosphate to form 1-acyl-sn-glycerol 3-phosphate (lysophosphatidic acid or LPA). Third, the enzyme 1-acyl-sn-glycerol-3-phosphate acyltransferase converts LPA into phosphatidic acid (PA or 1,2-diacyl-sn-glycerol 3-phosphate) by esterifying an acyl-group to the sn-2 position of the glycerol backbone. PA is then transferred to the inner mitochondrial membrane to continue cardiolipin synthesis. Fourth, magnesium-dependent phosphatidate cytidylyltransferase catalyzes the conversion of PA into CDP-diacylglycerol. Fifth, CDP-diacylglycerol--glycerol-3-phosphate 3-phosphatidyltransferase synthesizes phosphatidylglycerophosphate (PGP). Sixth, phosphatidylglycerophosphatase and protein-tyrosine phosphatase dephosphorylates PGP to form phosphatidylglycerol (PG). Last, cardiolipin synthase catalyzes the synthesis of cardiolipin by transferring a phosphatidyl group from a second CDP-diacylglycerol to PG. It requires a divalent metal cation cofactor.

## References
PMID 16678169, PMID 21173190, PMID 22409430, PMID 18238778, PMID 16460752, PMID 24549054, PMID 7772607, PMID 14702039, PMID 17974005